One subsystem of model_with_databases_subs (diCenzo-Lab/011_2023_Soybean_FBA), a genome-scale metabolic model of an organism or community that the file does not name: 5 reactions and 29 genes.

1. Leave R MALIC-NADP-RXN c
   Leave_MAL + Leave_NADP -> Leave_CARBON-DIOXIDE + Leave_NADPH + Leave_PYRUVATE  (cytosol)
   Genes: Leave_GN7V-66052 or Leave_GN7V-42245 or Leave_GN7V-44256 or Leave_GN7V-51054 or Leave_GN7V-52713 or Leave_GN7V-53121 or Leave_GN7V-54579 or Leave_GN7V-54855 or Leave_GN7V-56733 or Leave_GN7V-57208 or Leave_GN7V-57420 or Leave_GN7V-58296 or Leave_GN7V-62030 or Leave_GN7V-63610

2. Leave R MALIC-NADP-RXN p
   Leave_MAL + Leave_NADP -> Leave_CARBON-DIOXIDE + Leave_NADPH + Leave_PYRUVATE  (compartment p)
   Genes: Leave_GN7V-66052 or Leave_GN7V-42245 or Leave_GN7V-44256 or Leave_GN7V-51054 or Leave_GN7V-52713 or Leave_GN7V-53121 or Leave_GN7V-54579 or Leave_GN7V-54855 or Leave_GN7V-56733 or Leave_GN7V-57208 or Leave_GN7V-57420 or Leave_GN7V-58296 or Leave_GN7V-62030 or Leave_GN7V-63610

3. Root R MALIC-NADP-RXN c
   Root_MAL + Root_NADP -> Root_CARBON-DIOXIDE + Root_NADPH + Root_PYRUVATE  (cytosol)
   Genes: Root_GN7V-66052 or Root_GN7V-42245 or Root_GN7V-44256 or Root_GN7V-51054 or Root_GN7V-52713 or Root_GN7V-53121 or Root_GN7V-54579 or Root_GN7V-54855 or Root_GN7V-56733 or Root_GN7V-57208 or Root_GN7V-57420 or Root_GN7V-58296 or Root_GN7V-62030 or Root_GN7V-63610

4. Root R MALIC-NADP-RXN p
   Root_MAL + Root_NADP -> Root_CARBON-DIOXIDE + Root_NADPH + Root_PYRUVATE  (compartment p)
   Genes: Root_GN7V-66052 or Root_GN7V-42245 or Root_GN7V-44256 or Root_GN7V-51054 or Root_GN7V-52713 or Root_GN7V-53121 or Root_GN7V-54579 or Root_GN7V-54855 or Root_GN7V-56733 or Root_GN7V-57208 or Root_GN7V-57420 or Root_GN7V-58296 or Root_GN7V-62030 or Root_GN7V-63610

5. Nodule R MALIC-NADP-RXN c
   Nodule_MNXM98 + Nodule_NADP -> Nodule_MNXM13 + Nodule_MNXM23 + Nodule_NADPH  (cytosol)
   Genes: Nodule_GN7V-52713

Subsystem: Pyruvate metabolism rn00710 Carbon fixation in photosynthetic organisms rn01100 Metabolic pathways rn01120 Microbial metabolism in diverse environments rn01200 Carbon metabolism MODULE M00169 CAM (Crassulacean acid metabolism), light M00172 C4-dicarboxylic acid cycle, NADP - malic enzyme type